One subsystem of ModelinRefCondition_1pyr5c_c (bgoli/cbmpy-dev), a genome-scale metabolic model of an organism or community that the file does not name: 5 reactions.
The model file names no subsystems; reactions are grouped by the subsystem or pathway that their identifiers have in BiGG, VMH, KEGG or MetaCyc, so a group may be only a fragment of its pathway.

1. UDP-N-acetylglucosamine acyltransferase, EC 2.3.1.129
   (R)-3-Hydroxytetradecanoyl-[acyl-carrier protein] + UDP-N-acetyl-D-glucosamine <=> acyl carrier protein + UDP-3-O-(3-hydroxytetradecanoyl)-N-acetylglucosamine  (cytosol)

2. UDP-3-O-acetylglucosamine deacetylase, EC 3.5.1.108
   H2O + UDP-3-O-(3-hydroxytetradecanoyl)-N-acetylglucosamine => Acetate + UDP-3-O-(3-hydroxytetradecanoyl)-D-glucosamine  (cytosol)

3. UDP-3-O-(3-hydroxymyristoyl)glucosamine acyltransferase, EC 2.3.1.191
   (R)-3-Hydroxytetradecanoyl-[acyl-carrier protein] + UDP-3-O-(3-hydroxytetradecanoyl)-D-glucosamine => H+ + acyl carrier protein + UDP-2,3-bis(3-hydroxytetradecanoyl)glucosamine  (cytosol)

4. UDP-sugar hydrolase, EC 3.6.1.54
   H2O + UDP-2,3-bis(3-hydroxytetradecanoyl)glucosamine => 2 H+ + 2,3-Bis(3-hydroxytetradecanoyl)-beta-D-glucosaminyl 1-phosphate + UMP  (cytosol)

5. Lipid A disaccaride synthase, EC 2.4.1.182
   2,3-Bis(3-hydroxytetradecanoyl)-beta-D-glucosaminyl 1-phosphate + UDP-2,3-bis(3-hydroxytetradecanoyl)glucosamine => H+ + UDP + Lipid A Disaccharide  (cytosol)

Subsystem: Lipopolysaccharide Biosynthesis / Recycling